One subsystem of Andres (Talon-Jost/SynCom), a genome-scale metabolic model of an organism or community that the file does not name: 6 reactions and 1 gene.

reaction | equation | compartment | EC | gene rule | PMID
ATP:NAD+ 2'-phosphotransferase | ATP + NAD => H+ + ADP + NADP | cytosol | 2.7.1.23 | gnl_DSMZ_unitig_0_quiver_consensus_2989235_2990089 | -
NAD kinase (GTP) | NAD + GTP => H+ + NADP + GDP | cytosol | 2.7.1.23 | gnl_DSMZ_unitig_0_quiver_consensus_2989235_2990089 | -
NAD kinase (dATP) | NAD + dATP => H+ + NADP + dADP | cytosol | 2.7.1.23 | gnl_DSMZ_unitig_0_quiver_consensus_2989235_2990089 | -
NAD kinase (dGTP) | NAD + dGTP => H+ + NADP + dGDP | cytosol | 2.7.1.23 | gnl_DSMZ_unitig_0_quiver_consensus_2989235_2990089 | -
NAD kinase (dCTP) | NAD + dCTP => H+ + NADP + dCDP | cytosol | 2.7.1.23 | gnl_DSMZ_unitig_0_quiver_consensus_2989235_2990089 | -
NAD kinase (dTTP) | NAD + TTP => H+ + NADP + dTDP | cytosol | 2.7.1.23 | gnl_DSMZ_unitig_0_quiver_consensus_2989235_2990089 | -

Subsystem: PWY-8148